De Novo Triacylglycerol Biosynthesis TG(i-20:0/16:0/i-15:0) (SMP0103789, PW104829)

Organism: Mus musculus
Category: Metabolic

Steps
1. NADH + Dihydroxyacetone phosphate + Hydrogen Ion => NAD + Glycerol 3-phosphate; catalysed by Glycerol-3-phosphate dehydrogenase [NAD(+)], cytoplasmic (Gpd1)
2. Isoeicosanoyl-CoA + Glycerol 3-phosphate => Coenzyme A + LPA(i-20:0/0:0); catalysed by Glycerol-3-phosphate acyltransferase 1, mitochondrial (Gpam)
3. Transport: LPA(i-20:0/0:0) [Mitochondrial Outer Membrane] => LPA(i-20:0/0:0) [Endoplasmic Reticulum Membrane]
4. LPA(i-20:0/0:0) + Palmityl-CoA => Coenzyme A + PA(i-20:0/16:0); catalysed by 1-acyl-sn-glycerol-3-phosphate acyltransferase beta (Agpat2)
5. PA(i-20:0/16:0) + Water => DG(i-20:0/16:0/0:0) + Phosphate; catalysed by Phosphatidate phosphatase LPIN1 (Lpin1)
6. Isopentadecanoyl-CoA + DG(i-20:0/16:0/0:0) => Coenzyme A + TG(i-20:0/16:0/i-15:0); catalysed by Diacylglycerol O-acyltransferase 1 (Dgat1)

Linked pathways
Glycolysis via Dihydroxyacetone phosphate

Proteins
Diacylglycerol O-acyltransferase 1 (Dgat1, Q9Z2A7); Glycerol-3-phosphate acyltransferase 1, mitochondrial (Gpam, Q61586); Phosphatidate phosphatase LPIN1 (Lpin1, Q91ZP3); 1-acyl-sn-glycerol-3-phosphate acyltransferase beta (Agpat2, Q8K3K7); Glycerol-3-phosphate dehydrogenase [NAD(+)], cytoplasmic (Gpd1, P13707)

Metabolites
Coenzyme A; DG(i-20:0/16:0/0:0); Dihydroxyacetone phosphate; Glycerol 3-phosphate; Hydrogen Ion; Isoeicosanoyl-CoA; Isopentadecanoyl-CoA; LPA(i-20:0/0:0); NAD; NADH; PA(i-20:0/16:0); Palmityl-CoA; Phosphate; TG(i-20:0/16:0/i-15:0); Water

Description
A triglyceride (TG, triacylglycerol, TAG, or triacylglyceride) is an ester derived from glycerol and three fatty acids. Triglycerides are the main constituents of body fat in humans and other animals, as well as vegetable fat. They are also present in the blood to enable the bidirectional transference of adipose fat and blood glucose from the liver, and are a major component of human skin oils (Wikipedia). De novo biosynthesis of triglycerides is also known as the phosphatidic acid pathway, and it is mainly associated with the liver and adipose tissue. All membrane-localized enzymes are coloured dark green in the image. First, dihydroxyacetone phosphate (or glycerone phosphate) from glycolysis is used by the cytosolic enzyme glycerol-3-phosphate dehydrogenase [NAD(+)] to synthesize sn-glycerol 3-phosphate. Second, the mitochondrial outer membrane enzyme glycerol-3-phosphate acyltransferase esterifies an acyl-group to the sn-1 position of sn-glycerol 3-phosphate to form 1-acyl-sn-glycerol 3-phosphate (lysophosphatidic acid or LPA). The next three steps are localized to the endoplasmic reticulum membrane. The enzyme 1-acyl-sn-glycerol-3-phosphate acyltransferase converts LPA into phosphatidic acid (1,2-diacyl-sn-glycerol 3-phosphate) by esterifying an acyl-group to the sn-2 position of the glycerol backbone. Next, magnesium-dependent phosphatidate phosphatase catalyzes the conversion of phosphatidic acid into diacylglycerol. Last, the enzyme diacylglycerol O-acyltransferase synthesizes triacylglycerol from diacylglycerol and a fatty acyl-CoA.